One subsystem of AGORA2 Campylobacter jejuni str NCCP No 15742, a genome-scale metabolic model of Campylobacter jejuni str NCCP No 15742, version 2.01: 3 reactions and 4 genes.

- NADP+ + Protein dithiol <-> H+ + NADPH + Protein disulfide in the cytosol. NADPH protein-disulfide oxidoreductase, encoded by H463_RS0102970.
- ATP + Dephospho-CoA + H+ <-> Adenine + 2-(5-triphosphoribosyl)-3-dephospho-CoA in the cytosol. triphosphoribosyl-dephospho-CoA synthase, encoded by H463_RS0106345 or WP_002887902.1.
- H2O + Peptide-L-methionine + Oxidized thioredoxin <-> Peptide-L-methionine (R)-S-oxide + Reduced thioredoxin in the cytosol. Peptide-methionine thioredoxin-disulfide S-oxidoreductase, encoded by H463_RS0105520.

Subsystem: Others